NT5013 (franciscozorrilla/melanie_screen_GEMs): Pyruvate metabolism
Organism: an organism or community that the file does not name
9 reactions and 10 genes.
The model file names no subsystems; reactions are grouped by the subsystem or pathway that their identifiers have in BiGG, VMH, KEGG or MetaCyc, so a group may be only a fragment of its pathway.

reaction | equation | compartment | EC | gene rule | PMID
ACKr: Acetate kinase | Acetate + ATP ⇌ Acetyl phosphate + ADP | cytosol | 2.7.2.15 | NZ_CABKNR010000016_1_38 | -
PTAr: Phosphotransacetylase | Acetyl-CoA + Phosphate ⇌ Acetyl phosphate + Coenzyme A | cytosol | 2.3.1.8 | NZ_CABKNR010000016_1_208 or NZ_CABKNR010000016_1_39 | -
LALDO: D-Lactaldehyde NAD+ oxidoreductase (glutathione-formylating) | Reduced glutathione + D-Lactaldehyde + Nicotinamide adenine dinucleotide ⇌ H+ + (R)-S-Lactoylglutathione + Nicotinamide adenine dinucleotide - reduced | cytosol | - | - | -
LDH_D: D-lactate dehydrogenase | D-Lactate + Nicotinamide adenine dinucleotide ⇌ H+ + Nicotinamide adenine dinucleotide - reduced + Pyruvate | cytosol | 1.1.1.28 | NZ_CABKNR010000015_1_158 | -
PFL: Pyruvate formate lyase | Coenzyme A + Pyruvate → Acetyl-CoA + Formate | cytosol | 2.3.1.54 | NZ_CABKNR010000011_1_377 or NZ_CABKNR010000011_1_378 or (NZ_CABKNR010000011_1_377 and NZ_CABKNR010000011_1_378) | -
PFOR: Pyruvate flavodoxin oxidoreductase | Coenzyme A + H+ + Pyruvate + Flavodoxin (oxidized) - obsolete → Acetyl-CoA + CO2 + Flavodoxin (reduced) - obsolete | cytosol | 1.2.7.-, 1.2.7.1 | - | -
POR5: Pyruvate synthase | Coenzyme A + 2 Flavodoxin semi oxidized + Pyruvate → Acetyl-CoA + CO2 + 2 Flavodoxin reduced + H+ | cytosol | - | - | -
NAabcO: Sodium transport out via ABC system | ATP [cytosol] + H2O [cytosol] + Sodium [cytosol] → ADP [cytosol] + H+ [cytosol] + Phosphate [cytosol] + Sodium [extracellular space] | several | 3.6.3.15, 3.6.3.7 | NZ_CABKNR010000013_1_155 and NZ_CABKNR010000013_1_156 | -
OAADC: Oxaloacetate decarboxylase | H+ + Oxaloacetate → CO2 + Pyruvate | cytosol | 4.1.1.3 | NZ_CABKNR010000016_1_72 or NZ_CABKNR010000016_1_73 or (NZ_CABKNR010000016_1_72 and NZ_CABKNR010000016_1_73) | -